modelSCE_hLF (edkerk/pcSecYeastSpecies): Reactions with no subsystem (part 109 of 120)
Organism: Saccharomyces cerevisiae S288C
21266 reactions and 874 genes.

20071. r_YML105C_peptide_translation
   1098 H2O + 549 ATP + 549 GTP + 13 Ala-tRNA(Ala) + 17 Arg-tRNA(Arg) + 18 Asn-tRNA(Asn) + 14 Asp-tRNA(Asp) + 3 Cys-tRNA(Cys) + 7 Gln-tRNA(Gln) + 25 Glu-tRNA(Glu) + 15 Gly-tRNA(Gly) + 5 His-tRNA(His) + 17 Ile-tRNA(Ile) + 19 Leu-tRNA(Leu) + 29 Lys-tRNA(Lys) + 9 Met-tRNA(Met) + 14 Phe-tRNA(Phe) + 23 Pro-tRNA(Pro) + 14 Ser-tRNA(Ser) + 11 Thr-tRNA(Thr) + 6 Tyr-tRNA(Tyr) + 15 Val-tRNA(Val) => 1098 H+ + 1098 phosphate + 549 ADP + 549 GDP + 13 tRNA(Ala) + 17 tRNA(Arg) + 18 tRNA(Asn) + 14 tRNA(Asp) + 3 tRNA(Cys) + 7 tRNA(Gln) + 25 tRNA(Glu) + 15 tRNA(Gly) + 5 tRNA(His) + 17 tRNA(Ile) + 19 tRNA(Leu) + 29 tRNA(Lys) + 9 tRNA(Met) + 14 tRNA(Phe) + 23 tRNA(Pro) + 14 tRNA(Ser) + 11 tRNA(Thr) + 6 tRNA(Tyr) + 15 tRNA(Val) + YML105C_peptide  (cytoplasm)

20072. r_YML115C_peptide_translation
   2146 H2O + 1073 ATP + 1073 GTP + 29 Ala-tRNA(Ala) + 27 Arg-tRNA(Arg) + 26 Asn-tRNA(Asn) + 42 Asp-tRNA(Asp) + 3 Cys-tRNA(Cys) + 21 Gln-tRNA(Gln) + 36 Glu-tRNA(Glu) + 34 Gly-tRNA(Gly) + 14 His-tRNA(His) + 33 Ile-tRNA(Ile) + 51 Leu-tRNA(Leu) + 31 Lys-tRNA(Lys) + 14 Met-tRNA(Met) + 25 Phe-tRNA(Phe) + 23 Pro-tRNA(Pro) + 43 Ser-tRNA(Ser) + 22 Thr-tRNA(Thr) + 7 Trp-tRNA(Trp) + 26 Tyr-tRNA(Tyr) + 29 Val-tRNA(Val) => 2146 H+ + 2146 phosphate + 1073 ADP + 1073 GDP + 29 tRNA(Ala) + 27 tRNA(Arg) + 26 tRNA(Asn) + 42 tRNA(Asp) + 3 tRNA(Cys) + 21 tRNA(Gln) + 36 tRNA(Glu) + 34 tRNA(Gly) + 14 tRNA(His) + 33 tRNA(Ile) + 51 tRNA(Leu) + 31 tRNA(Lys) + 14 tRNA(Met) + 25 tRNA(Phe) + 23 tRNA(Pro) + 43 tRNA(Ser) + 22 tRNA(Thr) + 7 tRNA(Trp) + 26 tRNA(Tyr) + 29 tRNA(Val) + YML115C_peptide  (cytoplasm)

20073. r_YMR022W_peptide_translation
   666 H2O + 333 ATP + 333 GTP + 7 Ala-tRNA(Ala) + 5 Arg-tRNA(Arg) + 9 Asn-tRNA(Asn) + 9 Asp-tRNA(Asp) + 3 Cys-tRNA(Cys) + 6 Gln-tRNA(Gln) + 12 Glu-tRNA(Glu) + 8 Gly-tRNA(Gly) + 2 His-tRNA(His) + 14 Ile-tRNA(Ile) + 18 Leu-tRNA(Leu) + 11 Lys-tRNA(Lys) + 5 Met-tRNA(Met) + 6 Phe-tRNA(Phe) + 18 Pro-tRNA(Pro) + 15 Ser-tRNA(Ser) + 4 Thr-tRNA(Thr) + 3 Trp-tRNA(Trp) + 4 Tyr-tRNA(Tyr) + 7 Val-tRNA(Val) => 666 H+ + 666 phosphate + 333 ADP + 333 GDP + 7 tRNA(Ala) + 5 tRNA(Arg) + 9 tRNA(Asn) + 9 tRNA(Asp) + 3 tRNA(Cys) + 6 tRNA(Gln) + 12 tRNA(Glu) + 8 tRNA(Gly) + 2 tRNA(His) + 14 tRNA(Ile) + 18 tRNA(Leu) + 11 tRNA(Lys) + 5 tRNA(Met) + 6 tRNA(Phe) + 18 tRNA(Pro) + 15 tRNA(Ser) + 4 tRNA(Thr) + 3 tRNA(Trp) + 4 tRNA(Tyr) + 7 tRNA(Val) + YMR022W_peptide  (cytoplasm)

20074. r_YMR149W_peptide_translation
   1150 H2O + 575 ATP + 575 GTP + 24 Ala-tRNA(Ala) + 8 Arg-tRNA(Arg) + 13 Asn-tRNA(Asn) + 10 Asp-tRNA(Asp) + 2 Cys-tRNA(Cys) + 7 Gln-tRNA(Gln) + 16 Glu-tRNA(Glu) + 13 Gly-tRNA(Gly) + 5 His-tRNA(His) + 29 Ile-tRNA(Ile) + 31 Leu-tRNA(Leu) + 17 Lys-tRNA(Lys) + 5 Met-tRNA(Met) + 22 Phe-tRNA(Phe) + 15 Pro-tRNA(Pro) + 21 Ser-tRNA(Ser) + 20 Thr-tRNA(Thr) + Trp-tRNA(Trp) + 7 Tyr-tRNA(Tyr) + 21 Val-tRNA(Val) => 1150 H+ + 1150 phosphate + 575 ADP + 575 GDP + 24 tRNA(Ala) + 8 tRNA(Arg) + 13 tRNA(Asn) + 10 tRNA(Asp) + 2 tRNA(Cys) + 7 tRNA(Gln) + 16 tRNA(Glu) + 13 tRNA(Gly) + 5 tRNA(His) + 29 tRNA(Ile) + 31 tRNA(Leu) + 17 tRNA(Lys) + 5 tRNA(Met) + 22 tRNA(Phe) + 15 tRNA(Pro) + 21 tRNA(Ser) + 20 tRNA(Thr) + tRNA(Trp) + 7 tRNA(Tyr) + 21 tRNA(Val) + YMR149W_peptide  (cytoplasm)

20075. r_YMR264W_peptide_translation
   818 H2O + 409 ATP + 409 GTP + 13 Ala-tRNA(Ala) + 14 Arg-tRNA(Arg) + 16 Asn-tRNA(Asn) + 11 Asp-tRNA(Asp) + Cys-tRNA(Cys) + 11 Gln-tRNA(Gln) + 15 Glu-tRNA(Glu) + 14 Gly-tRNA(Gly) + 5 His-tRNA(His) + 6 Ile-tRNA(Ile) + 23 Leu-tRNA(Leu) + 10 Lys-tRNA(Lys) + 6 Met-tRNA(Met) + 10 Phe-tRNA(Phe) + 10 Pro-tRNA(Pro) + 13 Ser-tRNA(Ser) + 11 Thr-tRNA(Thr) + Trp-tRNA(Trp) + 2 Tyr-tRNA(Tyr) + 12 Val-tRNA(Val) => 818 H+ + 818 phosphate + 409 ADP + 409 GDP + 13 tRNA(Ala) + 14 tRNA(Arg) + 16 tRNA(Asn) + 11 tRNA(Asp) + tRNA(Cys) + 11 tRNA(Gln) + 15 tRNA(Glu) + 14 tRNA(Gly) + 5 tRNA(His) + 6 tRNA(Ile) + 23 tRNA(Leu) + 10 tRNA(Lys) + 6 tRNA(Met) + 10 tRNA(Phe) + 10 tRNA(Pro) + 13 tRNA(Ser) + 11 tRNA(Thr) + tRNA(Trp) + 2 tRNA(Tyr) + 12 tRNA(Val) + YMR264W_peptide  (cytoplasm)

20076. r_YMR276W_peptide_translation
   1498 H2O + 749 ATP + 749 GTP + 50 Ala-tRNA(Ala) + 13 Arg-tRNA(Arg) + 36 Asn-tRNA(Asn) + 20 Asp-tRNA(Asp) + 27 Gln-tRNA(Gln) + 13 Glu-tRNA(Glu) + 33 Gly-tRNA(Gly) + 5 His-tRNA(His) + 10 Ile-tRNA(Ile) + 27 Leu-tRNA(Leu) + 8 Lys-tRNA(Lys) + 23 Met-tRNA(Met) + 15 Phe-tRNA(Phe) + 27 Pro-tRNA(Pro) + 32 Ser-tRNA(Ser) + 18 Thr-tRNA(Thr) + Trp-tRNA(Trp) + 5 Tyr-tRNA(Tyr) + 11 Val-tRNA(Val) => 1498 H+ + 1498 phosphate + 749 ADP + 749 GDP + 50 tRNA(Ala) + 13 tRNA(Arg) + 36 tRNA(Asn) + 20 tRNA(Asp) + 27 tRNA(Gln) + 13 tRNA(Glu) + 33 tRNA(Gly) + 5 tRNA(His) + 10 tRNA(Ile) + 27 tRNA(Leu) + 8 tRNA(Lys) + 23 tRNA(Met) + 15 tRNA(Phe) + 27 tRNA(Pro) + 32 tRNA(Ser) + 18 tRNA(Thr) + tRNA(Trp) + 5 tRNA(Tyr) + 11 tRNA(Val) + YMR276W_peptide  (cytoplasm)

20077. r_YNL064C_peptide_translation
   1642 H2O + 821 ATP + 821 GTP + 30 Ala-tRNA(Ala) + 19 Arg-tRNA(Arg) + 10 Asn-tRNA(Asn) + 28 Asp-tRNA(Asp) + 11 Cys-tRNA(Cys) + 14 Gln-tRNA(Gln) + 37 Glu-tRNA(Glu) + 50 Gly-tRNA(Gly) + 7 His-tRNA(His) + 28 Ile-tRNA(Ile) + 20 Leu-tRNA(Leu) + 41 Lys-tRNA(Lys) + 7 Met-tRNA(Met) + 19 Phe-tRNA(Phe) + 23 Pro-tRNA(Pro) + 16 Ser-tRNA(Ser) + 13 Thr-tRNA(Thr) + Trp-tRNA(Trp) + 11 Tyr-tRNA(Tyr) + 25 Val-tRNA(Val) => 1642 H+ + 1642 phosphate + 821 ADP + 821 GDP + 30 tRNA(Ala) + 19 tRNA(Arg) + 10 tRNA(Asn) + 28 tRNA(Asp) + 11 tRNA(Cys) + 14 tRNA(Gln) + 37 tRNA(Glu) + 50 tRNA(Gly) + 7 tRNA(His) + 28 tRNA(Ile) + 20 tRNA(Leu) + 41 tRNA(Lys) + 7 tRNA(Met) + 19 tRNA(Phe) + 23 tRNA(Pro) + 16 tRNA(Ser) + 13 tRNA(Thr) + tRNA(Trp) + 11 tRNA(Tyr) + 25 tRNA(Val) + YNL064C_peptide  (cytoplasm)

20078. r_YNL287W_peptide_translation
   3746 H2O + 1873 ATP + 1873 GTP + 63 Ala-tRNA(Ala) + 35 Arg-tRNA(Arg) + 58 Asn-tRNA(Asn) + 59 Asp-tRNA(Asp) + 11 Cys-tRNA(Cys) + 35 Gln-tRNA(Gln) + 69 Glu-tRNA(Glu) + 25 Gly-tRNA(Gly) + 14 His-tRNA(His) + 68 Ile-tRNA(Ile) + 111 Leu-tRNA(Leu) + 59 Lys-tRNA(Lys) + 13 Met-tRNA(Met) + 49 Phe-tRNA(Phe) + 34 Pro-tRNA(Pro) + 97 Ser-tRNA(Ser) + 53 Thr-tRNA(Thr) + 2 Trp-tRNA(Trp) + 23 Tyr-tRNA(Tyr) + 58 Val-tRNA(Val) => 3746 H+ + 3746 phosphate + 1873 ADP + 1873 GDP + 63 tRNA(Ala) + 35 tRNA(Arg) + 58 tRNA(Asn) + 59 tRNA(Asp) + 11 tRNA(Cys) + 35 tRNA(Gln) + 69 tRNA(Glu) + 25 tRNA(Gly) + 14 tRNA(His) + 68 tRNA(Ile) + 111 tRNA(Leu) + 59 tRNA(Lys) + 13 tRNA(Met) + 49 tRNA(Phe) + 34 tRNA(Pro) + 97 tRNA(Ser) + 53 tRNA(Thr) + 2 tRNA(Trp) + 23 tRNA(Tyr) + 58 tRNA(Val) + YNL287W_peptide  (cytoplasm)

20079. r_YNR006W_peptide_translation
   2494 H2O + 1247 ATP + 1247 GTP + 30 Ala-tRNA(Ala) + 33 Arg-tRNA(Arg) + 30 Asn-tRNA(Asn) + 39 Asp-tRNA(Asp) + 10 Cys-tRNA(Cys) + 40 Gln-tRNA(Gln) + 64 Glu-tRNA(Glu) + 11 Gly-tRNA(Gly) + 12 His-tRNA(His) + 37 Ile-tRNA(Ile) + 52 Leu-tRNA(Leu) + 47 Lys-tRNA(Lys) + 12 Met-tRNA(Met) + 12 Phe-tRNA(Phe) + 48 Pro-tRNA(Pro) + 68 Ser-tRNA(Ser) + 27 Thr-tRNA(Thr) + 2 Trp-tRNA(Trp) + 19 Tyr-tRNA(Tyr) + 30 Val-tRNA(Val) => 2494 H+ + 2494 phosphate + 1247 ADP + 1247 GDP + 30 tRNA(Ala) + 33 tRNA(Arg) + 30 tRNA(Asn) + 39 tRNA(Asp) + 10 tRNA(Cys) + 40 tRNA(Gln) + 64 tRNA(Glu) + 11 tRNA(Gly) + 12 tRNA(His) + 37 tRNA(Ile) + 52 tRNA(Leu) + 47 tRNA(Lys) + 12 tRNA(Met) + 12 tRNA(Phe) + 48 tRNA(Pro) + 68 tRNA(Ser) + 27 tRNA(Thr) + 2 tRNA(Trp) + 19 tRNA(Tyr) + 30 tRNA(Val) + YNR006W_peptide  (cytoplasm)

20080. r_YNR026C_peptide_translation
   1890 H2O + 945 ATP + 945 GTP + 31 Ala-tRNA(Ala) + 10 Arg-tRNA(Arg) + 30 Asn-tRNA(Asn) + 33 Asp-tRNA(Asp) + 3 Cys-tRNA(Cys) + 8 Gln-tRNA(Gln) + 22 Glu-tRNA(Glu) + 28 Gly-tRNA(Gly) + 11 His-tRNA(His) + 39 Ile-tRNA(Ile) + 37 Leu-tRNA(Leu) + 41 Lys-tRNA(Lys) + 8 Met-tRNA(Met) + 23 Phe-tRNA(Phe) + 10 Pro-tRNA(Pro) + 46 Ser-tRNA(Ser) + 42 Thr-tRNA(Thr) + Trp-tRNA(Trp) + 14 Tyr-tRNA(Tyr) + 35 Val-tRNA(Val) => 1890 H+ + 1890 phosphate + 945 ADP + 945 GDP + 31 tRNA(Ala) + 10 tRNA(Arg) + 30 tRNA(Asn) + 33 tRNA(Asp) + 3 tRNA(Cys) + 8 tRNA(Gln) + 22 tRNA(Glu) + 28 tRNA(Gly) + 11 tRNA(His) + 39 tRNA(Ile) + 37 tRNA(Leu) + 41 tRNA(Lys) + 8 tRNA(Met) + 23 tRNA(Phe) + 10 tRNA(Pro) + 46 tRNA(Ser) + 42 tRNA(Thr) + tRNA(Trp) + 14 tRNA(Tyr) + 35 tRNA(Val) + YNR026C_peptide  (cytoplasm)

20081. r_YOL013C_peptide_translation
   2210 H2O + 1105 ATP + 1105 GTP + 14 Ala-tRNA(Ala) + 21 Arg-tRNA(Arg) + 33 Asn-tRNA(Asn) + 36 Asp-tRNA(Asp) + 9 Cys-tRNA(Cys) + 27 Gln-tRNA(Gln) + 27 Glu-tRNA(Glu) + 17 Gly-tRNA(Gly) + 14 His-tRNA(His) + 41 Ile-tRNA(Ile) + 71 Leu-tRNA(Leu) + 27 Lys-tRNA(Lys) + 15 Met-tRNA(Met) + 33 Phe-tRNA(Phe) + 19 Pro-tRNA(Pro) + 41 Ser-tRNA(Ser) + 52 Thr-tRNA(Thr) + 9 Trp-tRNA(Trp) + 13 Tyr-tRNA(Tyr) + 33 Val-tRNA(Val) => 2210 H+ + 2210 phosphate + 1105 ADP + 1105 GDP + 14 tRNA(Ala) + 21 tRNA(Arg) + 33 tRNA(Asn) + 36 tRNA(Asp) + 9 tRNA(Cys) + 27 tRNA(Gln) + 27 tRNA(Glu) + 17 tRNA(Gly) + 14 tRNA(His) + 41 tRNA(Ile) + 71 tRNA(Leu) + 27 tRNA(Lys) + 15 tRNA(Met) + 33 tRNA(Phe) + 19 tRNA(Pro) + 41 tRNA(Ser) + 52 tRNA(Thr) + 9 tRNA(Trp) + 13 tRNA(Tyr) + 33 tRNA(Val) + YOL013C_peptide  (cytoplasm)

20082. r_YOL031C_peptide_translation
   1690 H2O + 845 ATP + 845 GTP + 17 Ala-tRNA(Ala) + 20 Arg-tRNA(Arg) + 37 Asn-tRNA(Asn) + 30 Asp-tRNA(Asp) + 4 Cys-tRNA(Cys) + 14 Gln-tRNA(Gln) + 32 Glu-tRNA(Glu) + 14 Gly-tRNA(Gly) + 11 His-tRNA(His) + 38 Ile-tRNA(Ile) + 49 Leu-tRNA(Leu) + 28 Lys-tRNA(Lys) + 10 Met-tRNA(Met) + 18 Phe-tRNA(Phe) + 16 Pro-tRNA(Pro) + 41 Ser-tRNA(Ser) + 15 Thr-tRNA(Thr) + 4 Trp-tRNA(Trp) + 9 Tyr-tRNA(Tyr) + 15 Val-tRNA(Val) => 1690 H+ + 1690 phosphate + 845 ADP + 845 GDP + 17 tRNA(Ala) + 20 tRNA(Arg) + 37 tRNA(Asn) + 30 tRNA(Asp) + 4 tRNA(Cys) + 14 tRNA(Gln) + 32 tRNA(Glu) + 14 tRNA(Gly) + 11 tRNA(His) + 38 tRNA(Ile) + 49 tRNA(Leu) + 28 tRNA(Lys) + 10 tRNA(Met) + 18 tRNA(Phe) + 16 tRNA(Pro) + 41 tRNA(Ser) + 15 tRNA(Thr) + 4 tRNA(Trp) + 9 tRNA(Tyr) + 15 tRNA(Val) + YOL031C_peptide  (cytoplasm)

20083. r_YOL111C_peptide_translation
   854 H2O + 427 ATP + 427 GTP + 15 Ala-tRNA(Ala) + 3 Arg-tRNA(Arg) + 10 Asn-tRNA(Asn) + 10 Asp-tRNA(Asp) + 12 Gln-tRNA(Gln) + 14 Glu-tRNA(Glu) + 5 Gly-tRNA(Gly) + 7 His-tRNA(His) + 11 Ile-tRNA(Ile) + 26 Leu-tRNA(Leu) + 26 Lys-tRNA(Lys) + 4 Met-tRNA(Met) + 6 Phe-tRNA(Phe) + 17 Pro-tRNA(Pro) + 17 Ser-tRNA(Ser) + 15 Thr-tRNA(Thr) + 2 Trp-tRNA(Trp) + 3 Tyr-tRNA(Tyr) + 10 Val-tRNA(Val) => 854 H+ + 854 phosphate + 427 ADP + 427 GDP + 15 tRNA(Ala) + 3 tRNA(Arg) + 10 tRNA(Asn) + 10 tRNA(Asp) + 12 tRNA(Gln) + 14 tRNA(Glu) + 5 tRNA(Gly) + 7 tRNA(His) + 11 tRNA(Ile) + 26 tRNA(Leu) + 26 tRNA(Lys) + 4 tRNA(Met) + 6 tRNA(Phe) + 17 tRNA(Pro) + 17 tRNA(Ser) + 15 tRNA(Thr) + 2 tRNA(Trp) + 3 tRNA(Tyr) + 10 tRNA(Val) + YOL111C_peptide  (cytoplasm)

20084. r_YOR007C_peptide_translation
   1390 H2O + 695 ATP + 695 GTP + 45 Ala-tRNA(Ala) + 9 Arg-tRNA(Arg) + 24 Asn-tRNA(Asn) + 24 Asp-tRNA(Asp) + Cys-tRNA(Cys) + 16 Gln-tRNA(Gln) + 31 Glu-tRNA(Glu) + 28 Gly-tRNA(Gly) + 2 His-tRNA(His) + 17 Ile-tRNA(Ile) + 25 Leu-tRNA(Leu) + 28 Lys-tRNA(Lys) + 16 Met-tRNA(Met) + 8 Phe-tRNA(Phe) + 13 Pro-tRNA(Pro) + 29 Ser-tRNA(Ser) + 8 Thr-tRNA(Thr) + 11 Tyr-tRNA(Tyr) + 12 Val-tRNA(Val) => 1390 H+ + 1390 phosphate + 695 ADP + 695 GDP + 45 tRNA(Ala) + 9 tRNA(Arg) + 24 tRNA(Asn) + 24 tRNA(Asp) + tRNA(Cys) + 16 tRNA(Gln) + 31 tRNA(Glu) + 28 tRNA(Gly) + 2 tRNA(His) + 17 tRNA(Ile) + 25 tRNA(Leu) + 28 tRNA(Lys) + 16 tRNA(Met) + 8 tRNA(Phe) + 13 tRNA(Pro) + 29 tRNA(Ser) + 8 tRNA(Thr) + 11 tRNA(Tyr) + 12 tRNA(Val) + YOR007C_peptide  (cytoplasm)

20085. r_YOR036W_peptide_translation
   1158 H2O + 579 ATP + 579 GTP + 18 Ala-tRNA(Ala) + 18 Arg-tRNA(Arg) + 16 Asn-tRNA(Asn) + 16 Asp-tRNA(Asp) + 23 Gln-tRNA(Gln) + 31 Glu-tRNA(Glu) + 12 Gly-tRNA(Gly) + 24 Ile-tRNA(Ile) + 24 Leu-tRNA(Leu) + 18 Lys-tRNA(Lys) + 8 Met-tRNA(Met) + 14 Phe-tRNA(Phe) + 3 Pro-tRNA(Pro) + 23 Ser-tRNA(Ser) + 13 Thr-tRNA(Thr) + 2 Trp-tRNA(Trp) + 5 Tyr-tRNA(Tyr) + 21 Val-tRNA(Val) => 1158 H+ + 1158 phosphate + 579 ADP + 579 GDP + 18 tRNA(Ala) + 18 tRNA(Arg) + 16 tRNA(Asn) + 16 tRNA(Asp) + 23 tRNA(Gln) + 31 tRNA(Glu) + 12 tRNA(Gly) + 24 tRNA(Ile) + 24 tRNA(Leu) + 18 tRNA(Lys) + 8 tRNA(Met) + 14 tRNA(Phe) + 3 tRNA(Pro) + 23 tRNA(Ser) + 13 tRNA(Thr) + 2 tRNA(Trp) + 5 tRNA(Tyr) + 21 tRNA(Val) + YOR036W_peptide  (cytoplasm)

20086. r_YOR069W_peptide_translation
   2706 H2O + 1353 ATP + 1353 GTP + 39 Ala-tRNA(Ala) + 32 Arg-tRNA(Arg) + 44 Asn-tRNA(Asn) + 46 Asp-tRNA(Asp) + 2 Cys-tRNA(Cys) + 27 Gln-tRNA(Gln) + 70 Glu-tRNA(Glu) + 29 Gly-tRNA(Gly) + 9 His-tRNA(His) + 36 Ile-tRNA(Ile) + 60 Leu-tRNA(Leu) + 59 Lys-tRNA(Lys) + 12 Met-tRNA(Met) + 32 Phe-tRNA(Phe) + 25 Pro-tRNA(Pro) + 70 Ser-tRNA(Ser) + 35 Thr-tRNA(Thr) + 6 Trp-tRNA(Trp) + 12 Tyr-tRNA(Tyr) + 31 Val-tRNA(Val) => 2706 H+ + 2706 phosphate + 1353 ADP + 1353 GDP + 39 tRNA(Ala) + 32 tRNA(Arg) + 44 tRNA(Asn) + 46 tRNA(Asp) + 2 tRNA(Cys) + 27 tRNA(Gln) + 70 tRNA(Glu) + 29 tRNA(Gly) + 9 tRNA(His) + 36 tRNA(Ile) + 60 tRNA(Leu) + 59 tRNA(Lys) + 12 tRNA(Met) + 32 tRNA(Phe) + 25 tRNA(Pro) + 70 tRNA(Ser) + 35 tRNA(Thr) + 6 tRNA(Trp) + 12 tRNA(Tyr) + 31 tRNA(Val) + YOR069W_peptide  (cytoplasm)

20087. r_YOR085W_peptide_translation
   1406 H2O + 703 ATP + 703 GTP + 26 Ala-tRNA(Ala) + 7 Arg-tRNA(Arg) + 14 Asn-tRNA(Asn) + 12 Asp-tRNA(Asp) + 5 Cys-tRNA(Cys) + 13 Gln-tRNA(Gln) + 12 Glu-tRNA(Glu) + 8 Gly-tRNA(Gly) + 7 His-tRNA(His) + 35 Ile-tRNA(Ile) + 37 Leu-tRNA(Leu) + 21 Lys-tRNA(Lys) + 10 Met-tRNA(Met) + 33 Phe-tRNA(Phe) + 21 Pro-tRNA(Pro) + 34 Ser-tRNA(Ser) + 23 Thr-tRNA(Thr) + 4 Trp-tRNA(Trp) + 9 Tyr-tRNA(Tyr) + 20 Val-tRNA(Val) => 1406 H+ + 1406 phosphate + 703 ADP + 703 GDP + 26 tRNA(Ala) + 7 tRNA(Arg) + 14 tRNA(Asn) + 12 tRNA(Asp) + 5 tRNA(Cys) + 13 tRNA(Gln) + 12 tRNA(Glu) + 8 tRNA(Gly) + 7 tRNA(His) + 35 tRNA(Ile) + 37 tRNA(Leu) + 21 tRNA(Lys) + 10 tRNA(Met) + 33 tRNA(Phe) + 21 tRNA(Pro) + 34 tRNA(Ser) + 23 tRNA(Thr) + 4 tRNA(Trp) + 9 tRNA(Tyr) + 20 tRNA(Val) + YOR085W_peptide  (cytoplasm)

20088. r_YOR103C_peptide_translation
   526 H2O + 263 ATP + 263 GTP + 11 Ala-tRNA(Ala) + 4 Arg-tRNA(Arg) + 6 Asn-tRNA(Asn) + 3 Asp-tRNA(Asp) + 5 Cys-tRNA(Cys) + 5 Gln-tRNA(Gln) + 3 Glu-tRNA(Glu) + 4 Gly-tRNA(Gly) + 2 His-tRNA(His) + 12 Ile-tRNA(Ile) + 16 Leu-tRNA(Leu) + 9 Lys-tRNA(Lys) + 3 Met-tRNA(Met) + 17 Phe-tRNA(Phe) + 5 Pro-tRNA(Pro) + 8 Ser-tRNA(Ser) + 8 Thr-tRNA(Thr) + 2 Tyr-tRNA(Tyr) + 8 Val-tRNA(Val) => 526 H+ + 526 phosphate + 263 ADP + 263 GDP + 11 tRNA(Ala) + 4 tRNA(Arg) + 6 tRNA(Asn) + 3 tRNA(Asp) + 5 tRNA(Cys) + 5 tRNA(Gln) + 3 tRNA(Glu) + 4 tRNA(Gly) + 2 tRNA(His) + 12 tRNA(Ile) + 16 tRNA(Leu) + 9 tRNA(Lys) + 3 tRNA(Met) + 17 tRNA(Phe) + 5 tRNA(Pro) + 8 tRNA(Ser) + 8 tRNA(Thr) + 2 tRNA(Tyr) + 8 tRNA(Val) + YOR103C_peptide  (cytoplasm)

20089. r_YOR106W_peptide_translation
   1138 H2O + 569 ATP + 569 GTP + 9 Ala-tRNA(Ala) + 13 Arg-tRNA(Arg) + 16 Asn-tRNA(Asn) + 11 Asp-tRNA(Asp) + 4 Cys-tRNA(Cys) + 35 Gln-tRNA(Gln) + 26 Glu-tRNA(Glu) + 10 Gly-tRNA(Gly) + 10 His-tRNA(His) + 23 Ile-tRNA(Ile) + 25 Leu-tRNA(Leu) + 22 Lys-tRNA(Lys) + 4 Met-tRNA(Met) + 8 Phe-tRNA(Phe) + 8 Pro-tRNA(Pro) + 26 Ser-tRNA(Ser) + 16 Thr-tRNA(Thr) + 4 Tyr-tRNA(Tyr) + 14 Val-tRNA(Val) => 1138 H+ + 1138 phosphate + 569 ADP + 569 GDP + 9 tRNA(Ala) + 13 tRNA(Arg) + 16 tRNA(Asn) + 11 tRNA(Asp) + 4 tRNA(Cys) + 35 tRNA(Gln) + 26 tRNA(Glu) + 10 tRNA(Gly) + 10 tRNA(His) + 23 tRNA(Ile) + 25 tRNA(Leu) + 22 tRNA(Lys) + 4 tRNA(Met) + 8 tRNA(Phe) + 8 tRNA(Pro) + 26 tRNA(Ser) + 16 tRNA(Thr) + 4 tRNA(Tyr) + 14 tRNA(Val) + YOR106W_peptide  (cytoplasm)

20090. r_YOR115C_peptide_translation
   1078 H2O + 539 ATP + 539 GTP + 7 Ala-tRNA(Ala) + 12 Arg-tRNA(Arg) + 17 Asn-tRNA(Asn) + 12 Asp-tRNA(Asp) + 2 Cys-tRNA(Cys) + 17 Gln-tRNA(Gln) + 22 Glu-tRNA(Glu) + 13 Gly-tRNA(Gly) + 8 His-tRNA(His) + 24 Ile-tRNA(Ile) + 27 Leu-tRNA(Leu) + 17 Lys-tRNA(Lys) + 10 Met-tRNA(Met) + 12 Phe-tRNA(Phe) + 13 Pro-tRNA(Pro) + 24 Ser-tRNA(Ser) + 9 Thr-tRNA(Thr) + Trp-tRNA(Trp) + 7 Tyr-tRNA(Tyr) + 15 Val-tRNA(Val) => 1078 H+ + 1078 phosphate + 539 ADP + 539 GDP + 7 tRNA(Ala) + 12 tRNA(Arg) + 17 tRNA(Asn) + 12 tRNA(Asp) + 2 tRNA(Cys) + 17 tRNA(Gln) + 22 tRNA(Glu) + 13 tRNA(Gly) + 8 tRNA(His) + 24 tRNA(Ile) + 27 tRNA(Leu) + 17 tRNA(Lys) + 10 tRNA(Met) + 12 tRNA(Phe) + 13 tRNA(Pro) + 24 tRNA(Ser) + 9 tRNA(Thr) + tRNA(Trp) + 7 tRNA(Tyr) + 15 tRNA(Val) + YOR115C_peptide  (cytoplasm)

20091. r_YOR164C_peptide_translation
   1254 H2O + 627 ATP + 627 GTP + 18 Ala-tRNA(Ala) + 9 Arg-tRNA(Arg) + 15 Asn-tRNA(Asn) + 22 Asp-tRNA(Asp) + 2 Cys-tRNA(Cys) + 12 Gln-tRNA(Gln) + 24 Glu-tRNA(Glu) + 15 Gly-tRNA(Gly) + 7 His-tRNA(His) + 20 Ile-tRNA(Ile) + 36 Leu-tRNA(Leu) + 24 Lys-tRNA(Lys) + 7 Met-tRNA(Met) + 24 Phe-tRNA(Phe) + 6 Pro-tRNA(Pro) + 23 Ser-tRNA(Ser) + 11 Thr-tRNA(Thr) + 3 Trp-tRNA(Trp) + 19 Tyr-tRNA(Tyr) + 16 Val-tRNA(Val) => 1254 H+ + 1254 phosphate + 627 ADP + 627 GDP + 18 tRNA(Ala) + 9 tRNA(Arg) + 15 tRNA(Asn) + 22 tRNA(Asp) + 2 tRNA(Cys) + 12 tRNA(Gln) + 24 tRNA(Glu) + 15 tRNA(Gly) + 7 tRNA(His) + 20 tRNA(Ile) + 36 tRNA(Leu) + 24 tRNA(Lys) + 7 tRNA(Met) + 24 tRNA(Phe) + 6 tRNA(Pro) + 23 tRNA(Ser) + 11 tRNA(Thr) + 3 tRNA(Trp) + 19 tRNA(Tyr) + 16 tRNA(Val) + YOR164C_peptide  (cytoplasm)

20092. r_YOR254C_peptide_translation
   2658 H2O + 1329 ATP + 1329 GTP + 34 Ala-tRNA(Ala) + 23 Arg-tRNA(Arg) + 31 Asn-tRNA(Asn) + 55 Asp-tRNA(Asp) + 7 Cys-tRNA(Cys) + 24 Gln-tRNA(Gln) + 44 Glu-tRNA(Glu) + 28 Gly-tRNA(Gly) + 13 His-tRNA(His) + 51 Ile-tRNA(Ile) + 63 Leu-tRNA(Leu) + 52 Lys-tRNA(Lys) + 10 Met-tRNA(Met) + 35 Phe-tRNA(Phe) + 36 Pro-tRNA(Pro) + 49 Ser-tRNA(Ser) + 43 Thr-tRNA(Thr) + 8 Trp-tRNA(Trp) + 21 Tyr-tRNA(Tyr) + 37 Val-tRNA(Val) => 2658 H+ + 2658 phosphate + 1329 ADP + 1329 GDP + 34 tRNA(Ala) + 23 tRNA(Arg) + 31 tRNA(Asn) + 55 tRNA(Asp) + 7 tRNA(Cys) + 24 tRNA(Gln) + 44 tRNA(Glu) + 28 tRNA(Gly) + 13 tRNA(His) + 51 tRNA(Ile) + 63 tRNA(Leu) + 52 tRNA(Lys) + 10 tRNA(Met) + 35 tRNA(Phe) + 36 tRNA(Pro) + 49 tRNA(Ser) + 43 tRNA(Thr) + 8 tRNA(Trp) + 21 tRNA(Tyr) + 37 tRNA(Val) + YOR254C_peptide  (cytoplasm)

20093. r_YPL010W_peptide_translation
   762 H2O + 381 ATP + 381 GTP + 10 Ala-tRNA(Ala) + 6 Arg-tRNA(Arg) + 8 Asn-tRNA(Asn) + 13 Asp-tRNA(Asp) + 15 Gln-tRNA(Gln) + 15 Glu-tRNA(Glu) + 10 Gly-tRNA(Gly) + 4 His-tRNA(His) + 15 Ile-tRNA(Ile) + 24 Leu-tRNA(Leu) + 14 Lys-tRNA(Lys) + 5 Met-tRNA(Met) + 7 Phe-tRNA(Phe) + 5 Pro-tRNA(Pro) + 13 Ser-tRNA(Ser) + 7 Thr-tRNA(Thr) + Trp-tRNA(Trp) + 9 Tyr-tRNA(Tyr) + 9 Val-tRNA(Val) => 762 H+ + 762 phosphate + 381 ADP + 381 GDP + 10 tRNA(Ala) + 6 tRNA(Arg) + 8 tRNA(Asn) + 13 tRNA(Asp) + 15 tRNA(Gln) + 15 tRNA(Glu) + 10 tRNA(Gly) + 4 tRNA(His) + 15 tRNA(Ile) + 24 tRNA(Leu) + 14 tRNA(Lys) + 5 tRNA(Met) + 7 tRNA(Phe) + 5 tRNA(Pro) + 13 tRNA(Ser) + 7 tRNA(Thr) + tRNA(Trp) + 9 tRNA(Tyr) + 9 tRNA(Val) + YPL010W_peptide  (cytoplasm)

20094. r_YPL050C_peptide_translation
   1586 H2O + 793 ATP + 793 GTP + 27 Ala-tRNA(Ala) + 16 Arg-tRNA(Arg) + 21 Asn-tRNA(Asn) + 21 Asp-tRNA(Asp) + Cys-tRNA(Cys) + 18 Gln-tRNA(Gln) + 29 Glu-tRNA(Glu) + 19 Gly-tRNA(Gly) + 16 His-tRNA(His) + 29 Ile-tRNA(Ile) + 40 Leu-tRNA(Leu) + 29 Lys-tRNA(Lys) + 12 Met-tRNA(Met) + 21 Phe-tRNA(Phe) + 18 Pro-tRNA(Pro) + 19 Ser-tRNA(Ser) + 19 Thr-tRNA(Thr) + 7 Trp-tRNA(Trp) + 19 Tyr-tRNA(Tyr) + 15 Val-tRNA(Val) => 1586 H+ + 1586 phosphate + 793 ADP + 793 GDP + 27 tRNA(Ala) + 16 tRNA(Arg) + 21 tRNA(Asn) + 21 tRNA(Asp) + tRNA(Cys) + 18 tRNA(Gln) + 29 tRNA(Glu) + 19 tRNA(Gly) + 16 tRNA(His) + 29 tRNA(Ile) + 40 tRNA(Leu) + 29 tRNA(Lys) + 12 tRNA(Met) + 21 tRNA(Phe) + 18 tRNA(Pro) + 19 tRNA(Ser) + 19 tRNA(Thr) + 7 tRNA(Trp) + 19 tRNA(Tyr) + 15 tRNA(Val) + YPL050C_peptide  (cytoplasm)

20095. r_YPL085W_peptide_translation
   8786 H2O + 4393 ATP + 4393 GTP + 141 Ala-tRNA(Ala) + 58 Arg-tRNA(Arg) + 168 Asn-tRNA(Asn) + 135 Asp-tRNA(Asp) + 3 Cys-tRNA(Cys) + 113 Gln-tRNA(Gln) + 158 Glu-tRNA(Glu) + 95 Gly-tRNA(Gly) + 48 His-tRNA(His) + 116 Ile-tRNA(Ile) + 155 Leu-tRNA(Leu) + 162 Lys-tRNA(Lys) + 35 Met-tRNA(Met) + 59 Phe-tRNA(Phe) + 175 Pro-tRNA(Pro) + 249 Ser-tRNA(Ser) + 141 Thr-tRNA(Thr) + 16 Trp-tRNA(Trp) + 54 Tyr-tRNA(Tyr) + 115 Val-tRNA(Val) => 8786 H+ + 8786 phosphate + 4393 ADP + 4393 GDP + 141 tRNA(Ala) + 58 tRNA(Arg) + 168 tRNA(Asn) + 135 tRNA(Asp) + 3 tRNA(Cys) + 113 tRNA(Gln) + 158 tRNA(Glu) + 95 tRNA(Gly) + 48 tRNA(His) + 116 tRNA(Ile) + 155 tRNA(Leu) + 162 tRNA(Lys) + 35 tRNA(Met) + 59 tRNA(Phe) + 175 tRNA(Pro) + 249 tRNA(Ser) + 141 tRNA(Thr) + 16 tRNA(Trp) + 54 tRNA(Tyr) + 115 tRNA(Val) + YPL085W_peptide  (cytoplasm)

20096. r_YPL094C_peptide_translation
   1102 H2O + 551 ATP + 551 GTP + 21 Ala-tRNA(Ala) + 14 Arg-tRNA(Arg) + 12 Asn-tRNA(Asn) + 8 Asp-tRNA(Asp) + 3 Cys-tRNA(Cys) + 12 Gln-tRNA(Gln) + 16 Glu-tRNA(Glu) + 17 Gly-tRNA(Gly) + 5 His-tRNA(His) + 19 Ile-tRNA(Ile) + 26 Leu-tRNA(Leu) + 29 Lys-tRNA(Lys) + 6 Met-tRNA(Met) + 15 Phe-tRNA(Phe) + 12 Pro-tRNA(Pro) + 19 Ser-tRNA(Ser) + 6 Thr-tRNA(Thr) + 3 Trp-tRNA(Trp) + 15 Tyr-tRNA(Tyr) + 17 Val-tRNA(Val) => 1102 H+ + 1102 phosphate + 551 ADP + 551 GDP + 21 tRNA(Ala) + 14 tRNA(Arg) + 12 tRNA(Asn) + 8 tRNA(Asp) + 3 tRNA(Cys) + 12 tRNA(Gln) + 16 tRNA(Glu) + 17 tRNA(Gly) + 5 tRNA(His) + 19 tRNA(Ile) + 26 tRNA(Leu) + 29 tRNA(Lys) + 6 tRNA(Met) + 15 tRNA(Phe) + 12 tRNA(Pro) + 19 tRNA(Ser) + 6 tRNA(Thr) + 3 tRNA(Trp) + 15 tRNA(Tyr) + 17 tRNA(Val) + YPL094C_peptide  (cytoplasm)

20097. r_YPL096W_peptide_translation
   1458 H2O + 729 ATP + 729 GTP + 12 Ala-tRNA(Ala) + 19 Arg-tRNA(Arg) + 26 Asn-tRNA(Asn) + 25 Asp-tRNA(Asp) + 14 Cys-tRNA(Cys) + 18 Gln-tRNA(Gln) + 28 Glu-tRNA(Glu) + 21 Gly-tRNA(Gly) + 7 His-tRNA(His) + 21 Ile-tRNA(Ile) + 29 Leu-tRNA(Leu) + 31 Lys-tRNA(Lys) + 5 Met-tRNA(Met) + 19 Phe-tRNA(Phe) + 9 Pro-tRNA(Pro) + 24 Ser-tRNA(Ser) + 13 Thr-tRNA(Thr) + 8 Trp-tRNA(Trp) + 17 Tyr-tRNA(Tyr) + 18 Val-tRNA(Val) => 1458 H+ + 1458 phosphate + 729 ADP + 729 GDP + 12 tRNA(Ala) + 19 tRNA(Arg) + 26 tRNA(Asn) + 25 tRNA(Asp) + 14 tRNA(Cys) + 18 tRNA(Gln) + 28 tRNA(Glu) + 21 tRNA(Gly) + 7 tRNA(His) + 21 tRNA(Ile) + 29 tRNA(Leu) + 31 tRNA(Lys) + 5 tRNA(Met) + 19 tRNA(Phe) + 9 tRNA(Pro) + 24 tRNA(Ser) + 13 tRNA(Thr) + 8 tRNA(Trp) + 17 tRNA(Tyr) + 18 tRNA(Val) + YPL096W_peptide  (cytoplasm)

20098. r_YPL195W_peptide_translation
   3734 H2O + 1867 ATP + 1867 GTP + 40 Ala-tRNA(Ala) + 38 Arg-tRNA(Arg) + 59 Asn-tRNA(Asn) + 70 Asp-tRNA(Asp) + 12 Cys-tRNA(Cys) + 31 Gln-tRNA(Gln) + 87 Glu-tRNA(Glu) + 25 Gly-tRNA(Gly) + 7 His-tRNA(His) + 71 Ile-tRNA(Ile) + 109 Leu-tRNA(Leu) + 85 Lys-tRNA(Lys) + 23 Met-tRNA(Met) + 43 Phe-tRNA(Phe) + 30 Pro-tRNA(Pro) + 82 Ser-tRNA(Ser) + 38 Thr-tRNA(Thr) + 5 Trp-tRNA(Trp) + 23 Tyr-tRNA(Tyr) + 55 Val-tRNA(Val) => 3734 H+ + 3734 phosphate + 1867 ADP + 1867 GDP + 40 tRNA(Ala) + 38 tRNA(Arg) + 59 tRNA(Asn) + 70 tRNA(Asp) + 12 tRNA(Cys) + 31 tRNA(Gln) + 87 tRNA(Glu) + 25 tRNA(Gly) + 7 tRNA(His) + 71 tRNA(Ile) + 109 tRNA(Leu) + 85 tRNA(Lys) + 23 tRNA(Met) + 43 tRNA(Phe) + 30 tRNA(Pro) + 82 tRNA(Ser) + 38 tRNA(Thr) + 5 tRNA(Trp) + 23 tRNA(Tyr) + 55 tRNA(Val) + YPL195W_peptide  (cytoplasm)

20099. r_YPL210C_peptide_translation
   2566 H2O + 1283 ATP + 1283 GTP + 29 Ala-tRNA(Ala) + 27 Arg-tRNA(Arg) + 40 Asn-tRNA(Asn) + 37 Asp-tRNA(Asp) + 7 Cys-tRNA(Cys) + 38 Gln-tRNA(Gln) + 39 Glu-tRNA(Glu) + 27 Gly-tRNA(Gly) + 11 His-tRNA(His) + 39 Ile-tRNA(Ile) + 84 Leu-tRNA(Leu) + 76 Lys-tRNA(Lys) + 9 Met-tRNA(Met) + 26 Phe-tRNA(Phe) + 14 Pro-tRNA(Pro) + 50 Ser-tRNA(Ser) + 29 Thr-tRNA(Thr) + 5 Trp-tRNA(Trp) + 20 Tyr-tRNA(Tyr) + 34 Val-tRNA(Val) => 2566 H+ + 2566 phosphate + 1283 ADP + 1283 GDP + 29 tRNA(Ala) + 27 tRNA(Arg) + 40 tRNA(Asn) + 37 tRNA(Asp) + 7 tRNA(Cys) + 38 tRNA(Gln) + 39 tRNA(Glu) + 27 tRNA(Gly) + 11 tRNA(His) + 39 tRNA(Ile) + 84 tRNA(Leu) + 76 tRNA(Lys) + 9 tRNA(Met) + 26 tRNA(Phe) + 14 tRNA(Pro) + 50 tRNA(Ser) + 29 tRNA(Thr) + 5 tRNA(Trp) + 20 tRNA(Tyr) + 34 tRNA(Val) + YPL210C_peptide  (cytoplasm)

20100. r_YPL218W_peptide_translation
   766 H2O + 383 ATP + 383 GTP + 16 Ala-tRNA(Ala) + 10 Arg-tRNA(Arg) + 10 Asn-tRNA(Asn) + 12 Asp-tRNA(Asp) + Cys-tRNA(Cys) + 6 Gln-tRNA(Gln) + 12 Glu-tRNA(Glu) + 15 Gly-tRNA(Gly) + 4 His-tRNA(His) + 10 Ile-tRNA(Ile) + 26 Leu-tRNA(Leu) + 8 Lys-tRNA(Lys) + 5 Met-tRNA(Met) + 12 Phe-tRNA(Phe) + 7 Pro-tRNA(Pro) + 7 Ser-tRNA(Ser) + 9 Thr-tRNA(Thr) + 6 Trp-tRNA(Trp) + 3 Tyr-tRNA(Tyr) + 12 Val-tRNA(Val) => 766 H+ + 766 phosphate + 383 ADP + 383 GDP + 16 tRNA(Ala) + 10 tRNA(Arg) + 10 tRNA(Asn) + 12 tRNA(Asp) + tRNA(Cys) + 6 tRNA(Gln) + 12 tRNA(Glu) + 15 tRNA(Gly) + 4 tRNA(His) + 10 tRNA(Ile) + 26 tRNA(Leu) + 8 tRNA(Lys) + 5 tRNA(Met) + 12 tRNA(Phe) + 7 tRNA(Pro) + 7 tRNA(Ser) + 9 tRNA(Thr) + 6 tRNA(Trp) + 3 tRNA(Tyr) + 12 tRNA(Val) + YPL218W_peptide  (cytoplasm)

20101. r_YPL243W_peptide_translation
   2402 H2O + 1201 ATP + 1201 GTP + 33 Ala-tRNA(Ala) + 26 Arg-tRNA(Arg) + 41 Asn-tRNA(Asn) + 34 Asp-tRNA(Asp) + 4 Cys-tRNA(Cys) + 28 Gln-tRNA(Gln) + 45 Glu-tRNA(Glu) + 20 Gly-tRNA(Gly) + 11 His-tRNA(His) + 38 Ile-tRNA(Ile) + 83 Leu-tRNA(Leu) + 61 Lys-tRNA(Lys) + 8 Met-tRNA(Met) + 19 Phe-tRNA(Phe) + 15 Pro-tRNA(Pro) + 43 Ser-tRNA(Ser) + 35 Thr-tRNA(Thr) + 4 Trp-tRNA(Trp) + 26 Tyr-tRNA(Tyr) + 26 Val-tRNA(Val) => 2402 H+ + 2402 phosphate + 1201 ADP + 1201 GDP + 33 tRNA(Ala) + 26 tRNA(Arg) + 41 tRNA(Asn) + 34 tRNA(Asp) + 4 tRNA(Cys) + 28 tRNA(Gln) + 45 tRNA(Glu) + 20 tRNA(Gly) + 11 tRNA(His) + 38 tRNA(Ile) + 83 tRNA(Leu) + 61 tRNA(Lys) + 8 tRNA(Met) + 19 tRNA(Phe) + 15 tRNA(Pro) + 43 tRNA(Ser) + 35 tRNA(Thr) + 4 tRNA(Trp) + 26 tRNA(Tyr) + 26 tRNA(Val) + YPL243W_peptide  (cytoplasm)

20102. r_YPL259C_peptide_translation
   1906 H2O + 953 ATP + 953 GTP + 22 Ala-tRNA(Ala) + 17 Arg-tRNA(Arg) + 28 Asn-tRNA(Asn) + 29 Asp-tRNA(Asp) + 5 Cys-tRNA(Cys) + 15 Gln-tRNA(Gln) + 27 Glu-tRNA(Glu) + 18 Gly-tRNA(Gly) + 9 His-tRNA(His) + 43 Ile-tRNA(Ile) + 43 Leu-tRNA(Leu) + 45 Lys-tRNA(Lys) + 10 Met-tRNA(Met) + 17 Phe-tRNA(Phe) + 26 Pro-tRNA(Pro) + 42 Ser-tRNA(Ser) + 30 Thr-tRNA(Thr) + 4 Trp-tRNA(Trp) + 19 Tyr-tRNA(Tyr) + 27 Val-tRNA(Val) => 1906 H+ + 1906 phosphate + 953 ADP + 953 GDP + 22 tRNA(Ala) + 17 tRNA(Arg) + 28 tRNA(Asn) + 29 tRNA(Asp) + 5 tRNA(Cys) + 15 tRNA(Gln) + 27 tRNA(Glu) + 18 tRNA(Gly) + 9 tRNA(His) + 43 tRNA(Ile) + 43 tRNA(Leu) + 45 tRNA(Lys) + 10 tRNA(Met) + 17 tRNA(Phe) + 26 tRNA(Pro) + 42 tRNA(Ser) + 30 tRNA(Thr) + 4 tRNA(Trp) + 19 tRNA(Tyr) + 27 tRNA(Val) + YPL259C_peptide  (cytoplasm)

20103. r_YPR029C_peptide_translation
   3334 H2O + 1667 ATP + 1667 GTP + 42 Ala-tRNA(Ala) + 24 Arg-tRNA(Arg) + 58 Asn-tRNA(Asn) + 64 Asp-tRNA(Asp) + 9 Cys-tRNA(Cys) + 29 Gln-tRNA(Gln) + 50 Glu-tRNA(Glu) + 33 Gly-tRNA(Gly) + 15 His-tRNA(His) + 76 Ile-tRNA(Ile) + 124 Leu-tRNA(Leu) + 67 Lys-tRNA(Lys) + 9 Met-tRNA(Met) + 32 Phe-tRNA(Phe) + 18 Pro-tRNA(Pro) + 75 Ser-tRNA(Ser) + 44 Thr-tRNA(Thr) + 3 Trp-tRNA(Trp) + 24 Tyr-tRNA(Tyr) + 37 Val-tRNA(Val) => 3334 H+ + 3334 phosphate + 1667 ADP + 1667 GDP + 42 tRNA(Ala) + 24 tRNA(Arg) + 58 tRNA(Asn) + 64 tRNA(Asp) + 9 tRNA(Cys) + 29 tRNA(Gln) + 50 tRNA(Glu) + 33 tRNA(Gly) + 15 tRNA(His) + 76 tRNA(Ile) + 124 tRNA(Leu) + 67 tRNA(Lys) + 9 tRNA(Met) + 32 tRNA(Phe) + 18 tRNA(Pro) + 75 tRNA(Ser) + 44 tRNA(Thr) + 3 tRNA(Trp) + 24 tRNA(Tyr) + 37 tRNA(Val) + YPR029C_peptide  (cytoplasm)

20104. r_YPR037C_peptide_translation
   790 H2O + 395 ATP + 395 GTP + 17 Ala-tRNA(Ala) + 8 Arg-tRNA(Arg) + 4 Asn-tRNA(Asn) + 11 Asp-tRNA(Asp) + 6 Cys-tRNA(Cys) + 5 Gln-tRNA(Gln) + 17 Glu-tRNA(Glu) + 13 Gly-tRNA(Gly) + 7 His-tRNA(His) + 15 Ile-tRNA(Ile) + 15 Leu-tRNA(Leu) + 20 Lys-tRNA(Lys) + 6 Met-tRNA(Met) + 6 Phe-tRNA(Phe) + 7 Pro-tRNA(Pro) + 12 Ser-tRNA(Ser) + 8 Thr-tRNA(Thr) + 3 Trp-tRNA(Trp) + 8 Tyr-tRNA(Tyr) + 9 Val-tRNA(Val) => 790 H+ + 790 phosphate + 395 ADP + 395 GDP + 17 tRNA(Ala) + 8 tRNA(Arg) + 4 tRNA(Asn) + 11 tRNA(Asp) + 6 tRNA(Cys) + 5 tRNA(Gln) + 17 tRNA(Glu) + 13 tRNA(Gly) + 7 tRNA(His) + 15 tRNA(Ile) + 15 tRNA(Leu) + 20 tRNA(Lys) + 6 tRNA(Met) + 6 tRNA(Phe) + 7 tRNA(Pro) + 12 tRNA(Ser) + 8 tRNA(Thr) + 3 tRNA(Trp) + 8 tRNA(Tyr) + 9 tRNA(Val) + YPR037C_peptide  (cytoplasm)

20105. r_YPR055W_peptide_translation
   4266 H2O + 2133 ATP + 2133 GTP + 42 Ala-tRNA(Ala) + 34 Arg-tRNA(Arg) + 105 Asn-tRNA(Asn) + 51 Asp-tRNA(Asp) + 7 Cys-tRNA(Cys) + 48 Gln-tRNA(Gln) + 77 Glu-tRNA(Glu) + 35 Gly-tRNA(Gly) + 24 His-tRNA(His) + 94 Ile-tRNA(Ile) + 134 Leu-tRNA(Leu) + 85 Lys-tRNA(Lys) + 24 Met-tRNA(Met) + 54 Phe-tRNA(Phe) + 33 Pro-tRNA(Pro) + 95 Ser-tRNA(Ser) + 52 Thr-tRNA(Thr) + 8 Trp-tRNA(Trp) + 27 Tyr-tRNA(Tyr) + 37 Val-tRNA(Val) => 4266 H+ + 4266 phosphate + 2133 ADP + 2133 GDP + 42 tRNA(Ala) + 34 tRNA(Arg) + 105 tRNA(Asn) + 51 tRNA(Asp) + 7 tRNA(Cys) + 48 tRNA(Gln) + 77 tRNA(Glu) + 35 tRNA(Gly) + 24 tRNA(His) + 94 tRNA(Ile) + 134 tRNA(Leu) + 85 tRNA(Lys) + 24 tRNA(Met) + 54 tRNA(Phe) + 33 tRNA(Pro) + 95 tRNA(Ser) + 52 tRNA(Thr) + 8 tRNA(Trp) + 27 tRNA(Tyr) + 37 tRNA(Val) + YPR055W_peptide  (cytoplasm)

20106. r_YPR088C_peptide_translation
   2170 H2O + 1085 ATP + 1085 GTP + 37 Ala-tRNA(Ala) + 16 Arg-tRNA(Arg) + 28 Asn-tRNA(Asn) + 22 Asp-tRNA(Asp) + 4 Cys-tRNA(Cys) + 40 Gln-tRNA(Gln) + 35 Glu-tRNA(Glu) + 47 Gly-tRNA(Gly) + 5 His-tRNA(His) + 35 Ile-tRNA(Ile) + 32 Leu-tRNA(Leu) + 46 Lys-tRNA(Lys) + 50 Met-tRNA(Met) + 23 Phe-tRNA(Phe) + 23 Pro-tRNA(Pro) + 33 Ser-tRNA(Ser) + 33 Thr-tRNA(Thr) + 5 Tyr-tRNA(Tyr) + 28 Val-tRNA(Val) => 2170 H+ + 2170 phosphate + 1085 ADP + 1085 GDP + 37 tRNA(Ala) + 16 tRNA(Arg) + 28 tRNA(Asn) + 22 tRNA(Asp) + 4 tRNA(Cys) + 40 tRNA(Gln) + 35 tRNA(Glu) + 47 tRNA(Gly) + 5 tRNA(His) + 35 tRNA(Ile) + 32 tRNA(Leu) + 46 tRNA(Lys) + 50 tRNA(Met) + 23 tRNA(Phe) + 23 tRNA(Pro) + 33 tRNA(Ser) + 33 tRNA(Thr) + 5 tRNA(Tyr) + 28 tRNA(Val) + YPR088C_peptide  (cytoplasm)

20107. r_YPR173C_peptide_translation
   1754 H2O + 877 ATP + 877 GTP + 36 Ala-tRNA(Ala) + 19 Arg-tRNA(Arg) + 18 Asn-tRNA(Asn) + 30 Asp-tRNA(Asp) + 2 Cys-tRNA(Cys) + 13 Gln-tRNA(Gln) + 40 Glu-tRNA(Glu) + 34 Gly-tRNA(Gly) + 3 His-tRNA(His) + 23 Ile-tRNA(Ile) + 41 Leu-tRNA(Leu) + 39 Lys-tRNA(Lys) + 10 Met-tRNA(Met) + 14 Phe-tRNA(Phe) + 18 Pro-tRNA(Pro) + 32 Ser-tRNA(Ser) + 29 Thr-tRNA(Thr) + 4 Trp-tRNA(Trp) + 12 Tyr-tRNA(Tyr) + 21 Val-tRNA(Val) => 1754 H+ + 1754 phosphate + 877 ADP + 877 GDP + 36 tRNA(Ala) + 19 tRNA(Arg) + 18 tRNA(Asn) + 30 tRNA(Asp) + 2 tRNA(Cys) + 13 tRNA(Gln) + 40 tRNA(Glu) + 34 tRNA(Gly) + 3 tRNA(His) + 23 tRNA(Ile) + 41 tRNA(Leu) + 39 tRNA(Lys) + 10 tRNA(Met) + 14 tRNA(Phe) + 18 tRNA(Pro) + 32 tRNA(Ser) + 29 tRNA(Thr) + 4 tRNA(Trp) + 12 tRNA(Tyr) + 21 tRNA(Val) + YPR173C_peptide  (cytoplasm)

20108. r_YPR181C_peptide_translation
   3078 H2O + 1539 ATP + 1539 GTP + 62 Ala-tRNA(Ala) + 30 Arg-tRNA(Arg) + 46 Asn-tRNA(Asn) + 46 Asp-tRNA(Asp) + 11 Cys-tRNA(Cys) + 37 Gln-tRNA(Gln) + 35 Glu-tRNA(Glu) + 38 Gly-tRNA(Gly) + 18 His-tRNA(His) + 44 Ile-tRNA(Ile) + 79 Leu-tRNA(Leu) + 31 Lys-tRNA(Lys) + 17 Met-tRNA(Met) + 39 Phe-tRNA(Phe) + 48 Pro-tRNA(Pro) + 62 Ser-tRNA(Ser) + 52 Thr-tRNA(Thr) + 6 Trp-tRNA(Trp) + 28 Tyr-tRNA(Tyr) + 40 Val-tRNA(Val) => 3078 H+ + 3078 phosphate + 1539 ADP + 1539 GDP + 62 tRNA(Ala) + 30 tRNA(Arg) + 46 tRNA(Asn) + 46 tRNA(Asp) + 11 tRNA(Cys) + 37 tRNA(Gln) + 35 tRNA(Glu) + 38 tRNA(Gly) + 18 tRNA(His) + 44 tRNA(Ile) + 79 tRNA(Leu) + 31 tRNA(Lys) + 17 tRNA(Met) + 39 tRNA(Phe) + 48 tRNA(Pro) + 62 tRNA(Ser) + 52 tRNA(Thr) + 6 tRNA(Trp) + 28 tRNA(Tyr) + 40 tRNA(Val) + YPR181C_peptide  (cytoplasm)

20109. YBL004W folding into c
   YBL004W_peptide => YBL004W_folding  (cytoplasm)

20110. YBL004W Misfolding
   YBL004W_folding => YBL004W_misfolding  (cytoplasm)

20111. YBL004W Misfolding
   YBL004W_misfolding => YBL004W_subunit  (cytoplasm)

20112. r_YBL004W_subunit_degradation
   3240 H2O + 3240 ATP + YBL004W_subunit => 3240 H+ + 3240 phosphate + 173 L-glutamate + 53 L-methionine + 115 L-alanine + 84 L-glutamine + 3240 ADP + 139 L-aspartate + 71 L-glycine + 121 L-arginine + 138 L-asparagine + 232 L-serine + 19 L-cysteine + 55 L-histidine + 189 L-isoleucine + 70 L-proline + 137 L-threonine + 22 L-tryptophan + 92 L-tyrosine + 331 L-leucine + 179 L-lysine + 132 L-phenylalanine + 142 L-valine  (cytoplasm)

20113. YBL027W folding into c
   YBL027W_peptide => YBL027W_folding  (cytoplasm)

20114. YBL027W Misfolding
   YBL027W_folding => YBL027W_misfolding  (cytoplasm)

20115. YBL027W Misfolding
   YBL027W_misfolding => YBL027W_subunit  (cytoplasm)

20116. r_YBL027W_subunit_degradation
   245 H2O + 245 ATP + YBL027W_subunit => 245 H+ + 245 phosphate + 12 L-glutamate + 2 L-methionine + 26 L-alanine + 7 L-glutamine + 245 ADP + 7 L-aspartate + 9 L-glycine + 28 L-arginine + 8 L-asparagine + 9 L-serine + 7 L-histidine + 7 L-isoleucine + 2 L-proline + 6 L-threonine + 2 L-tryptophan + 4 L-tyrosine + 16 L-leucine + 23 L-lysine + L-phenylalanine + 14 L-valine  (cytoplasm)

20117. YBL041W folding into c
   YBL041W_peptide => YBL041W_folding  (cytoplasm)

20118. YBL041W Misfolding
   YBL041W_folding => YBL041W_misfolding  (cytoplasm)

20119. YBL041W Misfolding
   YBL041W_misfolding => YBL041W_subunit  (cytoplasm)

20120. r_YBL041W_subunit_degradation
   313 H2O + 313 ATP + YBL041W_subunit => 313 H+ + 313 phosphate + 15 L-glutamate + 4 L-methionine + 19 L-alanine + 6 L-glutamine + 313 ADP + 18 L-aspartate + 21 L-glycine + 11 L-arginine + 15 L-asparagine + 16 L-serine + 2 L-cysteine + 6 L-histidine + 16 L-isoleucine + 8 L-proline + 10 L-threonine + L-tryptophan + 13 L-tyrosine + 15 L-leucine + 17 L-lysine + 13 L-phenylalanine + 16 L-valine  (cytoplasm)

20121. YBL072C folding into c
   YBL072C_peptide => YBL072C_folding  (cytoplasm)

20122. YBL072C Misfolding
   YBL072C_folding => YBL072C_misfolding  (cytoplasm)

20123. YBL072C Misfolding
   YBL072C_misfolding => YBL072C_subunit  (cytoplasm)

20124. r_YBL072C_subunit_degradation
   260 H2O + 260 ATP + YBL072C_subunit => 260 H+ + 260 phosphate + 14 L-glutamate + 2 L-methionine + 23 L-alanine + 7 L-glutamine + 260 ADP + 3 L-aspartate + 16 L-glycine + 22 L-arginine + 8 L-asparagine + 17 L-serine + 2 L-cysteine + 4 L-histidine + 11 L-isoleucine + 4 L-proline + 12 L-threonine + 3 L-tryptophan + 6 L-tyrosine + 10 L-leucine + 22 L-lysine + 7 L-phenylalanine + 8 L-valine  (cytoplasm)

20125. YBL087C folding into c
   YBL087C_peptide => YBL087C_folding  (cytoplasm)

20126. YBL087C Misfolding
   YBL087C_folding => YBL087C_misfolding  (cytoplasm)

20127. YBL087C Misfolding
   YBL087C_misfolding => YBL087C_subunit  (cytoplasm)

20128. r_YBL087C_subunit_degradation
   178 H2O + 178 ATP + YBL087C_subunit => 178 H+ + 178 phosphate + 4 L-glutamate + 7 L-methionine + 15 L-alanine + 2 L-glutamine + 178 ADP + 5 L-aspartate + 17 L-glycine + 10 L-arginine + 8 L-asparagine + 10 L-serine + 2 L-cysteine + 7 L-isoleucine + 7 L-proline + 3 L-threonine + 2 L-tryptophan + 2 L-tyrosine + 9 L-leucine + 11 L-lysine + 3 L-phenylalanine + 14 L-valine  (cytoplasm)

20129. YBL092W folding into c
   YBL092W_peptide => YBL092W_folding  (cytoplasm)

20130. YBL092W Misfolding
   YBL092W_folding => YBL092W_misfolding  (cytoplasm)

20131. YBL092W Misfolding
   YBL092W_misfolding => YBL092W_subunit  (cytoplasm)

20132. r_YBL092W_subunit_degradation
   169 H2O + 169 ATP + YBL092W_subunit => 169 H+ + 169 phosphate + 4 L-glutamate + 3 L-methionine + 12 L-alanine + 2 L-glutamine + 169 ADP + 3 L-aspartate + 7 L-glycine + 11 L-arginine + 7 L-asparagine + 8 L-serine + 8 L-histidine + 8 L-isoleucine + 5 L-proline + 8 L-threonine + L-tryptophan + 3 L-tyrosine + 9 L-leucine + 19 L-lysine + 4 L-phenylalanine + 9 L-valine  (cytoplasm)

20133. YBR031W folding into c
   YBR031W_peptide => YBR031W_folding  (cytoplasm)

20134. YBR031W Misfolding
   YBR031W_folding => YBR031W_misfolding  (cytoplasm)

20135. YBR031W Misfolding
   YBR031W_misfolding => YBR031W_subunit  (cytoplasm)

20136. r_YBR031W_subunit_degradation
   470 H2O + 470 ATP + YBR031W_subunit => 470 H+ + 470 phosphate + 16 L-glutamate + 4 L-methionine + 45 L-alanine + 12 L-glutamine + 470 ADP + 7 L-aspartate + 28 L-glycine + 25 L-arginine + 16 L-asparagine + 25 L-serine + L-cysteine + 10 L-histidine + 15 L-isoleucine + 17 L-proline + 28 L-threonine + 6 L-tryptophan + 6 L-tyrosine + 28 L-leucine + 32 L-lysine + 8 L-phenylalanine + 34 L-valine  (cytoplasm)

20137. YBR048W folding into c
   YBR048W_peptide => YBR048W_folding  (cytoplasm)

20138. YBR048W Misfolding
   YBR048W_folding => YBR048W_misfolding  (cytoplasm)

20139. YBR048W Misfolding
   YBR048W_misfolding => YBR048W_subunit  (cytoplasm)

20140. r_YBR048W_subunit_degradation
   202 H2O + 202 ATP + YBR048W_subunit => 202 H+ + 202 phosphate + 4 L-glutamate + 3 L-methionine + 10 L-alanine + 6 L-glutamine + 202 ADP + 2 L-aspartate + 9 L-glycine + 12 L-arginine + 7 L-asparagine + 9 L-serine + 2 L-cysteine + 5 L-histidine + 10 L-isoleucine + 8 L-proline + 13 L-threonine + L-tryptophan + 6 L-tyrosine + 5 L-leucine + 20 L-lysine + 8 L-phenylalanine + 17 L-valine  (cytoplasm)

20141. YBR082C folding into c
   YBR082C_peptide => YBR082C_folding  (cytoplasm)

20142. YBR082C Misfolding
   YBR082C_folding => YBR082C_misfolding  (cytoplasm)

20143. YBR082C Misfolding
   YBR082C_misfolding => YBR082C_subunit  (cytoplasm)

20144. r_YBR082C_subunit_degradation
   192 H2O + 192 ATP + YBR082C_subunit => 192 H+ + 192 phosphate + 5 L-glutamate + 3 L-methionine + 12 L-alanine + 2 L-glutamine + 192 ADP + 12 L-aspartate + 6 L-glycine + 4 L-arginine + 5 L-asparagine + 14 L-serine + 3 L-cysteine + 4 L-histidine + 11 L-isoleucine + 15 L-proline + 9 L-threonine + 3 L-tryptophan + 7 L-tyrosine + 13 L-leucine + 11 L-lysine + 5 L-phenylalanine + 5 L-valine  (cytoplasm)

20145. YBR084C_A folding into c
   YBR084C_A_peptide => YBR084C_A_folding  (cytoplasm)

20146. YBR084C_A Misfolding
   YBR084C_A_folding => YBR084C_A_misfolding  (cytoplasm)

20147. YBR084C_A Misfolding
   YBR084C_A_misfolding => YBR084C_A_subunit  (cytoplasm)

20148. r_YBR084C_A_subunit_degradation
   245 H2O + 245 ATP + YBR084C_A_subunit => 245 H+ + 245 phosphate + 12 L-glutamate + 2 L-methionine + 26 L-alanine + 7 L-glutamine + 245 ADP + 7 L-aspartate + 9 L-glycine + 28 L-arginine + 8 L-asparagine + 9 L-serine + 7 L-histidine + 7 L-isoleucine + 2 L-proline + 6 L-threonine + 2 L-tryptophan + 4 L-tyrosine + 16 L-leucine + 23 L-lysine + L-phenylalanine + 14 L-valine  (cytoplasm)

20149. YBR181C folding into c
   YBR181C_peptide => YBR181C_folding  (cytoplasm)

20150. YBR181C Misfolding
   YBR181C_folding => YBR181C_misfolding  (cytoplasm)

20151. YBR181C Misfolding
   YBR181C_misfolding => YBR181C_subunit  (cytoplasm)